One subsystem of Zea_mays_SEED_model (pascalschlaepferprivate/fba_model_tests), a genome-scale metabolic model of Zea mays: 17 reactions and 18 genes.
The model file names no subsystems; reactions are grouped by the subsystem or pathway that their identifiers have in BiGG, VMH, KEGG or MetaCyc, so a group may be only a fragment of its pathway.

reaction | equation | compartment | EC | gene rule | PMID
ATP D ribose 5 phosphate diphosphotransferase | ATP + ribose-5-phosphate → AMP + H+ + PRPP | cytosol_0 | 2.7.6.1 | LOC100279628 or GRMZM2G065030 or LOC100280644 | -
D ribose 5 phosphate aldose ketose isomerase | ribose-5-phosphate ⇌ D-Ribulose5-phosphate | cytosol_0 | 5.3.1.6 | GRMZM2G456086 or LOC100284292 | -
D ribose 5 phosphate aldose ketose isomerase n0 | ribose-5-phosphate ⇌ D-Ribulose5-phosphate | nucleus_0 | 5.3.1.6 | LOC100284292 or GRMZM2G456086 | -
6-Phospho-D-gluconate:NADP+ 2-oxidoreductase (decarboxylating) | NADP + 6-Phospho-D-gluconate → NADPH + CO2 + D-Ribulose5-phosphate | mitochondria_0 | 1.1.1.351, 1.1.1.44 | LOC541699 or LOC100856973 | -
Sedoheptulose 7 phosphate D glyceraldehyde 3 phosphate glycolaldehyde transferase d0 | Glyceraldehyde3-phosphate + Sedoheptulose7-phosphate ⇌ ribose-5-phosphate + D-Xylulose5-phosphate | stroma_0 | 2.2.1.1 | LOC100279513 or LOC103646666 | -
ATP D ribose 5 phosphate diphosphotransferase d0 | ATP + ribose-5-phosphate → AMP + H+ + PRPP | stroma_0 | 2.7.6.1 | LOC100279628 or GRMZM2G065030 or LOC100280644 | -
D ribose 5 phosphate aldose ketose isomerase d0 | ribose-5-phosphate ⇌ D-Ribulose5-phosphate | stroma_0 | 5.3.1.6 | GRMZM2G456086 or LOC100284292 | -
D-Ribulose-5-phosphate 3-epimerase | D-Ribulose5-phosphate ⇌ D-Xylulose5-phosphate | stroma_0 | 5.1.3.1 | LOC100283478 or LOC100282201 or LOC100274365 | -
beta D Fructose 6 phosphate D glyceraldehyde 3 phosphate glycolaldehyde transferase d0 | Glyceraldehyde3-phosphate + 6-O-phosphonato-beta-D-fructofuranose ⇌ D-Xylulose5-phosphate + D-Erythrose4-phosphate | stroma_0 | 2.2.1.1 | LOC103646666 or LOC100279513 | -
TRANSALDOL-RXN | Glyceraldehyde3-phosphate + Sedoheptulose7-phosphate ⇌ D-Erythrose4-phosphate + 6-O-phosphonato-beta-D-fructofuranose | stroma_0 | 2.2.1.2 | LOC100284080 or LOC100192890 | -
ATP:D-Gluconate 6-phosphotransferase | ATP + GLCN → ADP + H+ + 6-Phospho-D-gluconate | cytosol_0 | 2.7.1.12 | unknown gene | -
6-Phospho-D-gluconate:NADP+ 2-oxidoreductase (decarboxylating) | NADP + 6-Phospho-D-gluconate → NADPH + CO2 + D-Ribulose5-phosphate | cytosol_0 | 1.1.1.351, 1.1.1.44 | LOC541699 or LOC100856973 | -
6-Phospho-D-glucono-1,5-lactone lactonohydrolase | H2O + 6-phospho-D-glucono-1-5-lactone ⇌ H+ + 6-Phospho-D-gluconate | cytosol_0 | 3.1.1.31 | unknown gene | -
beta-D-Glucose-6-phosphate:NADP+ 1-oxoreductase | NADP + beta-D-Glucose 6-phosphate ⇌ NADPH + H+ + 6-phospho-D-glucono-1-5-lactone | cytosol_0 | 1.1.1.49 | LOC100279290 or LOC100383765 or LOC100383421 or GRMZM2G426964 | -
beta-D-Glucose-6-phosphate:NADP+ 1-oxoreductase | NADP + beta-D-Glucose 6-phosphate ⇌ NADPH + H+ + 6-phospho-D-glucono-1-5-lactone | stroma_0 | 1.1.1.49 | LOC100279290 or LOC100383421 or GRMZM2G426964 or LOC100383765 | -
6-Phospho-D-glucono-1,5-lactone lactonohydrolase | H2O + 6-phospho-D-glucono-1-5-lactone ⇌ H+ + 6-Phospho-D-gluconate | stroma_0 | 3.1.1.31 | unknown gene | -
6-Phospho-D-gluconate:NADP+ 2-oxidoreductase (decarboxylating) | NADP + 6-Phospho-D-gluconate → NADPH + CO2 + D-Ribulose5-phosphate | stroma_0 | 1.1.1.351, 1.1.1.44 | LOC100856973 or LOC541699 | -

Genes: LOC100279628, GRMZM2G065030, LOC100280644, GRMZM2G456086, LOC100284292, LOC541699, LOC100856973, LOC100283478, LOC100282201, LOC100274365, LOC100279513, LOC103646666, LOC100279290, LOC100383765, LOC100383421, GRMZM2G426964, LOC100284080, LOC100192890

Subsystem: Pentose phosphate pathway